Pathway: Metabolic pathways - Sphingobium sp. MI1205 (part 1 of 8)
KEGG pathway spmi01100
Organism: Sphingobium sp. MI1205 (Prokaryotes > Bacteria > Alphaproteobacteria > Sphingobium)
Derived from the reference map by orthology, which does not show that the pathway is active here.
Class: Pathway map

Fatty acid biosynthesis, elongation (module M00083, complete in this genome):
1. Acetyl-[acyl-carrier protein] + Malonyl-[acyl-carrier protein] <=> Acetoacetyl-[acp]. Acetyl-[acyl-carrier protein] + Malonyl-[acyl-carrier protein] <=> Acetoacetyl-[acp] + CO2 + Acyl-carrier protein (R04355, EC 2.3.1.179). Catalysed by 3-oxoacyl-[acyl-carrier-protein] synthase II: K663_09990.
2. Acetoacetyl-[acp] <=> (3R)-3-Hydroxybutanoyl-[acyl-carrier protein]. (3R)-3-Hydroxybutanoyl-[acyl-carrier protein] + NADP+ <=> Acetoacetyl-[acp] + NADPH + H+ (R04533, EC 1.1.1.100). Catalysed by 3-oxoacyl-[acyl-carrier protein] reductase: K663_10005, K663_16020, K663_17316, K663_18126, K663_20438.
3. (3R)-3-Hydroxybutanoyl-[acyl-carrier protein] <=> But-2-enoyl-[acyl-carrier protein]. (3R)-3-Hydroxybutanoyl-[acyl-carrier protein] <=> But-2-enoyl-[acyl-carrier protein] + H2O (R04428, EC 4.2.1.59). Catalysed by 3-hydroxyacyl-[acyl-carrier-protein] dehydratase: K663_05460.
4. But-2-enoyl-[acyl-carrier protein] <=> Butyryl-[acp]. Butyryl-[acp] + NAD+ <=> But-2-enoyl-[acyl-carrier protein] + NADH + H+ (R04429, EC 1.3.1.9). Catalysed by enoyl-[acyl-carrier protein] reductase I: K663_01335; enoyl-[acyl-carrier protein] reductase II: K663_04130. Alternatively: Butyryl-[acp] + NADP+ <=> But-2-enoyl-[acyl-carrier protein] + NADPH + H+ (R04430, EC 1.3.1.10). Catalysed by enoyl-[acyl-carrier protein] reductase I: K663_01335.
5. Butyryl-[acp] + Malonyl-[acyl-carrier protein] <=> 3-Oxohexanoyl-[acp]. Butyryl-[acp] + Malonyl-[acyl-carrier protein] <=> 3-Oxohexanoyl-[acp] + CO2 + Acyl-carrier protein (R04952, EC 2.3.1.179). Catalysed by 3-oxoacyl-[acyl-carrier-protein] synthase II: K663_09990.
6. 3-Oxohexanoyl-[acp] <=> (3R)-3-Hydroxyhexanoyl-[acyl-carrier protein]. (3R)-3-Hydroxyhexanoyl-[acyl-carrier protein] + NADP+ <=> 3-Oxohexanoyl-[acp] + NADPH + H+ (R04953, EC 1.1.1.100). Catalysed by 3-oxoacyl-[acyl-carrier protein] reductase: K663_10005, K663_16020, K663_17316, K663_18126, K663_20438.
7. (3R)-3-Hydroxyhexanoyl-[acyl-carrier protein] <=> trans-Hex-2-enoyl-[acp]. (3R)-3-Hydroxyhexanoyl-[acyl-carrier protein] <=> trans-Hex-2-enoyl-[acp] + H2O (R04954, EC 4.2.1.59). Catalysed by 3-hydroxyacyl-[acyl-carrier-protein] dehydratase: K663_05460.
8. trans-Hex-2-enoyl-[acp] <=> Hexanoyl-[acp]. Hexanoyl-[acp] + NAD+ <=> trans-Hex-2-enoyl-[acp] + NADH + H+ (R04955, EC 1.3.1.9). Catalysed by enoyl-[acyl-carrier protein] reductase I: K663_01335; enoyl-[acyl-carrier protein] reductase II: K663_04130. Alternatively: Hexanoyl-[acp] + NADP+ <=> trans-Hex-2-enoyl-[acp] + NADPH + H+ (R04956, EC 1.3.1.10). Catalysed by enoyl-[acyl-carrier protein] reductase I: K663_01335.
9. Hexanoyl-[acp] + Malonyl-[acyl-carrier protein] <=> 3-Oxooctanoyl-[acp]. Hexanoyl-[acp] + Malonyl-[acyl-carrier protein] <=> 3-Oxooctanoyl-[acp] + CO2 + Acyl-carrier protein (R04957, EC 2.3.1.179). Catalysed by 3-oxoacyl-[acyl-carrier-protein] synthase II: K663_09990.
10. 3-Oxooctanoyl-[acp] <=> (3R)-3-Hydroxyoctanoyl-[acyl-carrier protein]. (3R)-3-Hydroxyoctanoyl-[acyl-carrier protein] + NADP+ <=> 3-Oxooctanoyl-[acp] + NADPH + H+ (R04536, EC 1.1.1.100). Catalysed by 3-oxoacyl-[acyl-carrier protein] reductase: K663_10005, K663_16020, K663_17316, K663_18126, K663_20438.
11. (3R)-3-Hydroxyoctanoyl-[acyl-carrier protein] <=> trans-Oct-2-enoyl-[acp]. (3R)-3-Hydroxyoctanoyl-[acyl-carrier protein] <=> trans-Oct-2-enoyl-[acp] + H2O (R04537, EC 4.2.1.59). Catalysed by 3-hydroxyacyl-[acyl-carrier-protein] dehydratase: K663_05460.
12. trans-Oct-2-enoyl-[acp] <=> Octanoyl-[acp]. Octanoyl-[acp] + NAD+ <=> trans-Oct-2-enoyl-[acp] + NADH + H+ (R04958, EC 1.3.1.9). Catalysed by enoyl-[acyl-carrier protein] reductase I: K663_01335; enoyl-[acyl-carrier protein] reductase II: K663_04130. Alternatively: Octanoyl-[acp] + NADP+ <=> trans-Oct-2-enoyl-[acp] + NADPH + H+ (R04959, EC 1.3.1.10). Catalysed by enoyl-[acyl-carrier protein] reductase I: K663_01335.
13. Octanoyl-[acp] + Malonyl-[acyl-carrier protein] <=> 3-Oxodecanoyl-[acp]. Octanoyl-[acp] + Malonyl-[acyl-carrier protein] <=> 3-Oxodecanoyl-[acp] + CO2 + Acyl-carrier protein (R04960, EC 2.3.1.179). Catalysed by 3-oxoacyl-[acyl-carrier-protein] synthase II: K663_09990.
14. 3-Oxodecanoyl-[acp] <=> (3R)-3-Hydroxydecanoyl-[acyl-carrier protein]. (3R)-3-Hydroxydecanoyl-[acyl-carrier protein] + NADP+ <=> 3-Oxodecanoyl-[acp] + NADPH (R04534, EC 1.1.1.100). Catalysed by 3-oxoacyl-[acyl-carrier protein] reductase: K663_10005, K663_16020, K663_17316, K663_18126, K663_20438.
15. (3R)-3-Hydroxydecanoyl-[acyl-carrier protein] <=> trans-Dec-2-enoyl-[acp]. (3R)-3-Hydroxydecanoyl-[acyl-carrier protein] <=> trans-Dec-2-enoyl-[acp] + H2O (R04535, EC 4.2.1.59). Catalysed by 3-hydroxyacyl-[acyl-carrier-protein] dehydratase: K663_05460.
16. trans-Dec-2-enoyl-[acp] <=> Decanoyl-[acp]. Decanoyl-[acp] + NAD+ <=> trans-Dec-2-enoyl-[acp] + NADH + H+ (R04961, EC 1.3.1.9). Catalysed by enoyl-[acyl-carrier protein] reductase I: K663_01335; enoyl-[acyl-carrier protein] reductase II: K663_04130. Alternatively: Decanoyl-[acp] + NADP+ <=> trans-Dec-2-enoyl-[acp] + NADPH + H+ (R04962, EC 1.3.1.10). Catalysed by enoyl-[acyl-carrier protein] reductase I: K663_01335.
17. Decanoyl-[acp] + Malonyl-[acyl-carrier protein] <=> 3-Oxododecanoyl-[acp]. Decanoyl-[acp] + Malonyl-[acyl-carrier protein] <=> 3-Oxododecanoyl-[acp] + CO2 + Acyl-carrier protein (R04963, EC 2.3.1.179). Catalysed by 3-oxoacyl-[acyl-carrier-protein] synthase II: K663_09990.
18. 3-Oxododecanoyl-[acp] <=> (3R)-3-Hydroxydodecanoyl-[acyl-carrier protein]. (3R)-3-Hydroxydodecanoyl-[acyl-carrier protein] + NADP+ <=> 3-Oxododecanoyl-[acp] + NADPH + H+ (R04964, EC 1.1.1.100). Catalysed by 3-oxoacyl-[acyl-carrier protein] reductase: K663_10005, K663_16020, K663_17316, K663_18126, K663_20438.
19. (3R)-3-Hydroxydodecanoyl-[acyl-carrier protein] <=> trans-Dodec-2-enoyl-[acp]. (3R)-3-Hydroxydodecanoyl-[acyl-carrier protein] <=> trans-Dodec-2-enoyl-[acp] + H2O (R04965, EC 4.2.1.59). Catalysed by 3-hydroxyacyl-[acyl-carrier-protein] dehydratase: K663_05460.
20. trans-Dodec-2-enoyl-[acp] <=> Dodecanoyl-[acyl-carrier protein]. Dodecanoyl-[acyl-carrier protein] + NAD+ <=> trans-Dodec-2-enoyl-[acp] + NADH + H+ (R04724, EC 1.3.1.9). Catalysed by enoyl-[acyl-carrier protein] reductase I: K663_01335; enoyl-[acyl-carrier protein] reductase II: K663_04130. Alternatively: Dodecanoyl-[acyl-carrier protein] + NADP+ <=> trans-Dodec-2-enoyl-[acp] + NADPH + H+ (R04725, EC 1.3.1.10). Catalysed by enoyl-[acyl-carrier protein] reductase I: K663_01335.
21. Dodecanoyl-[acyl-carrier protein] + Malonyl-[acyl-carrier protein] <=> 3-Oxotetradecanoyl-[acp]. Dodecanoyl-[acyl-carrier protein] + Malonyl-[acyl-carrier protein] <=> 3-Oxotetradecanoyl-[acp] + CO2 + Acyl-carrier protein (R04726, EC 2.3.1.179). Catalysed by 3-oxoacyl-[acyl-carrier-protein] synthase II: K663_09990.
22. 3-Oxotetradecanoyl-[acp] <=> (3R)-3-Hydroxytetradecanoyl-[acyl-carrier protein]. (3R)-3-Hydroxytetradecanoyl-[acyl-carrier protein] + NADP+ <=> 3-Oxotetradecanoyl-[acp] + NADPH + H+ (R04566, EC 1.1.1.100). Catalysed by 3-oxoacyl-[acyl-carrier protein] reductase: K663_10005, K663_16020, K663_17316, K663_18126, K663_20438.
23. (3R)-3-Hydroxytetradecanoyl-[acyl-carrier protein] <=> trans-Tetradec-2-enoyl-[acp]. (3R)-3-Hydroxytetradecanoyl-[acyl-carrier protein] <=> trans-Tetradec-2-enoyl-[acp] + H2O (R04568, EC 4.2.1.59). Catalysed by 3-hydroxyacyl-[acyl-carrier-protein] dehydratase: K663_05460.
24. trans-Tetradec-2-enoyl-[acp] <=> Tetradecanoyl-[acp]. Tetradecanoyl-[acp] + NAD+ <=> trans-Tetradec-2-enoyl-[acp] + NADH + H+ (R04966, EC 1.3.1.9). Catalysed by enoyl-[acyl-carrier protein] reductase I: K663_01335; enoyl-[acyl-carrier protein] reductase II: K663_04130. Alternatively: Tetradecanoyl-[acp] + NADP+ <=> trans-Tetradec-2-enoyl-[acp] + NADPH + H+ (R04967, EC 1.3.1.10). Catalysed by enoyl-[acyl-carrier protein] reductase I: K663_01335.
25. Tetradecanoyl-[acp] + Malonyl-[acyl-carrier protein] <=> 3-Oxohexadecanoyl-[acp]. Tetradecanoyl-[acp] + Malonyl-[acyl-carrier protein] <=> 3-Oxohexadecanoyl-[acp] + CO2 + Acyl-carrier protein (R04968, EC 2.3.1.179). Catalysed by 3-oxoacyl-[acyl-carrier-protein] synthase II: K663_09990.
26. 3-Oxohexadecanoyl-[acp] <=> (3R)-3-Hydroxypalmitoyl-[acyl-carrier protein]. (3R)-3-Hydroxypalmitoyl-[acyl-carrier protein] + NADP+ <=> 3-Oxohexadecanoyl-[acp] + NADPH + H+ (R04543, EC 1.1.1.100). Catalysed by 3-oxoacyl-[acyl-carrier protein] reductase: K663_10005, K663_16020, K663_17316, K663_18126, K663_20438.
27. (3R)-3-Hydroxypalmitoyl-[acyl-carrier protein] <=> trans-Hexadec-2-enoyl-[acp]. (3R)-3-Hydroxypalmitoyl-[acyl-carrier protein] <=> trans-Hexadec-2-enoyl-[acp] + H2O (R04544, EC 4.2.1.59). Catalysed by 3-hydroxyacyl-[acyl-carrier-protein] dehydratase: K663_05460.
28. trans-Hexadec-2-enoyl-[acp] <=> Hexadecanoyl-[acp]. Hexadecanoyl-[acp] + NAD+ <=> trans-Hexadec-2-enoyl-[acp] + NADH + H+ (R04969, EC 1.3.1.9). Catalysed by enoyl-[acyl-carrier protein] reductase I: K663_01335; enoyl-[acyl-carrier protein] reductase II: K663_04130. Alternatively: Hexadecanoyl-[acp] + NADP+ <=> trans-Hexadec-2-enoyl-[acp] + NADPH + H+ (R04970, EC 1.3.1.10). Catalysed by enoyl-[acyl-carrier protein] reductase I: K663_01335.

beta-Oxidation (module M00087, complete in this genome):
1. Palmitoyl-CoA <=> trans-Hexadec-2-enoyl-CoA. Palmitoyl-CoA + FAD <=> trans-Hexadec-2-enoyl-CoA + FADH2 (R01279, EC 1.3.8.7, 1.3.8.8). Catalysed by acyl-CoA dehydrogenase: K663_17271, K663_17676, K663_18166, K663_22193; long-chain-acyl-CoA dehydrogenase: K663_16065, K663_17236.
2. trans-Hexadec-2-enoyl-CoA <=> (S)-3-Hydroxyhexadecanoyl-CoA. (S)-3-Hydroxyhexadecanoyl-CoA <=> trans-Hexadec-2-enoyl-CoA + H2O (R04738, EC 4.2.1.17). Catalysed by enoyl-CoA hydratase: K663_09875, K663_17056, K663_20143; 3-hydroxyacyl-CoA dehydrogenase / enoyl-CoA hydratase / 3-hydroxybutyryl-CoA epimerase: K663_09905, K663_16070.
3. (S)-3-Hydroxyhexadecanoyl-CoA <=> 3-Oxopalmitoyl-CoA. (S)-3-Hydroxyhexadecanoyl-CoA + NAD+ <=> 3-Oxopalmitoyl-CoA + NADH + H+ (R04737, EC 1.1.1.35). Catalysed by 3-hydroxyacyl-CoA dehydrogenase / enoyl-CoA hydratase / 3-hydroxybutyryl-CoA epimerase: K663_09905, K663_16070.
4. 3-Oxopalmitoyl-CoA <=> Tetradecanoyl-CoA + Acetyl-CoA. Tetradecanoyl-CoA + Acetyl-CoA <=> CoA + 3-Oxopalmitoyl-CoA (R03991, EC 2.3.1.16). Catalysed by acetyl-CoA acyltransferase: K663_17266.
5. Tetradecanoyl-CoA <=> trans-Tetradec-2-enoyl-CoA. Tetradecanoyl-CoA + FAD <=> trans-Tetradec-2-enoyl-CoA + FADH2 (R03990, EC 1.3.8.7, 1.3.8.8). Catalysed by acyl-CoA dehydrogenase: K663_17271, K663_17676, K663_18166, K663_22193; long-chain-acyl-CoA dehydrogenase: K663_16065, K663_17236.
6. trans-Tetradec-2-enoyl-CoA <=> (S)-3-Hydroxytetradecanoyl-CoA. (S)-3-Hydroxytetradecanoyl-CoA <=> trans-Tetradec-2-enoyl-CoA + H2O (R04740, EC 4.2.1.17). Catalysed by enoyl-CoA hydratase: K663_09875, K663_17056, K663_20143; 3-hydroxyacyl-CoA dehydrogenase / enoyl-CoA hydratase / 3-hydroxybutyryl-CoA epimerase: K663_09905, K663_16070.
7. (S)-3-Hydroxytetradecanoyl-CoA <=> 3-Oxotetradecanoyl-CoA. (S)-3-Hydroxytetradecanoyl-CoA + NAD+ <=> 3-Oxotetradecanoyl-CoA + NADH (R04739, EC 1.1.1.35). Catalysed by 3-hydroxyacyl-CoA dehydrogenase / enoyl-CoA hydratase / 3-hydroxybutyryl-CoA epimerase: K663_09905, K663_16070.
8. 3-Oxotetradecanoyl-CoA <=> Lauroyl-CoA + Acetyl-CoA. Lauroyl-CoA + Acetyl-CoA <=> CoA + 3-Oxotetradecanoyl-CoA (R03858, EC 2.3.1.16). Catalysed by acetyl-CoA acyltransferase: K663_17266.
9. Lauroyl-CoA <=> 2-trans-Dodecenoyl-CoA. Lauroyl-CoA + FAD <=> 2-trans-Dodecenoyl-CoA + FADH2 (R03857, EC 1.3.8.7, 1.3.8.8). Catalysed by acyl-CoA dehydrogenase: K663_17271, K663_17676, K663_18166, K663_22193; long-chain-acyl-CoA dehydrogenase: K663_16065, K663_17236.
10. 2-trans-Dodecenoyl-CoA <=> (S)-3-Hydroxydodecanoyl-CoA. (S)-3-Hydroxydodecanoyl-CoA <=> 2-trans-Dodecenoyl-CoA + H2O (R04170, EC 4.2.1.17). Catalysed by enoyl-CoA hydratase: K663_09875, K663_17056, K663_20143; 3-hydroxyacyl-CoA dehydrogenase / enoyl-CoA hydratase / 3-hydroxybutyryl-CoA epimerase: K663_09905, K663_16070.
11. (S)-3-Hydroxydodecanoyl-CoA <=> 3-Oxododecanoyl-CoA. (S)-3-Hydroxydodecanoyl-CoA + NAD+ <=> 3-Oxododecanoyl-CoA + NADH + H+ (R04741, EC 1.1.1.35). Catalysed by 3-hydroxyacyl-CoA dehydrogenase / enoyl-CoA hydratase / 3-hydroxybutyryl-CoA epimerase: K663_09905, K663_16070.
12. 3-Oxododecanoyl-CoA <=> Decanoyl-CoA + Acetyl-CoA. Decanoyl-CoA + Acetyl-CoA <=> CoA + 3-Oxododecanoyl-CoA (R04742, EC 2.3.1.16). Catalysed by acetyl-CoA acyltransferase: K663_17266.
13. Decanoyl-CoA <=> trans-Dec-2-enoyl-CoA. Decanoyl-CoA + FAD <=> trans-Dec-2-enoyl-CoA + FADH2 (R04754, EC 1.3.8.7, 1.3.8.8). Catalysed by acyl-CoA dehydrogenase: K663_17271, K663_17676, K663_18166, K663_22193; long-chain-acyl-CoA dehydrogenase: K663_16065, K663_17236.
14. trans-Dec-2-enoyl-CoA <=> (S)-Hydroxydecanoyl-CoA. (S)-Hydroxydecanoyl-CoA <=> trans-Dec-2-enoyl-CoA + H2O (R04744, EC 4.2.1.17). Catalysed by enoyl-CoA hydratase: K663_09875, K663_17056, K663_20143; 3-hydroxyacyl-CoA dehydrogenase / enoyl-CoA hydratase / 3-hydroxybutyryl-CoA epimerase: K663_09905, K663_16070.
15. (S)-Hydroxydecanoyl-CoA <=> 3-Oxodecanoyl-CoA. Reaction R04743. No gene is listed for this step.
16. 3-Oxodecanoyl-CoA <=> Octanoyl-CoA + Acetyl-CoA. Octanoyl-CoA + Acetyl-CoA <=> CoA + 3-Oxodecanoyl-CoA (R03778, EC 2.3.1.16). Catalysed by acetyl-CoA acyltransferase: K663_17266.
17. Octanoyl-CoA <=> trans-Oct-2-enoyl-CoA. Octanoyl-CoA + FAD <=> trans-Oct-2-enoyl-CoA + FADH2 (R03777, EC 1.3.8.7, 1.3.8.8). Catalysed by acyl-CoA dehydrogenase: K663_17271, K663_17676, K663_18166, K663_22193; long-chain-acyl-CoA dehydrogenase: K663_16065, K663_17236.
18. trans-Oct-2-enoyl-CoA <=> (S)-3-Hydroxyoctanoyl-CoA. (S)-3-Hydroxyoctanoyl-CoA <=> trans-Oct-2-enoyl-CoA + H2O (R04746, EC 4.2.1.17). Catalysed by enoyl-CoA hydratase: K663_09875, K663_17056, K663_20143; 3-hydroxyacyl-CoA dehydrogenase / enoyl-CoA hydratase / 3-hydroxybutyryl-CoA epimerase: K663_09905, K663_16070.
19. (S)-3-Hydroxyoctanoyl-CoA <=> 3-Oxooctanoyl-CoA. (S)-3-Hydroxyoctanoyl-CoA + NAD+ <=> 3-Oxooctanoyl-CoA + NADH + H+ (R04745, EC 1.1.1.35). Catalysed by 3-hydroxyacyl-CoA dehydrogenase / enoyl-CoA hydratase / 3-hydroxybutyryl-CoA epimerase: K663_09905, K663_16070.
20. 3-Oxooctanoyl-CoA <=> Hexanoyl-CoA + Acetyl-CoA. Hexanoyl-CoA + Acetyl-CoA <=> CoA + 3-Oxooctanoyl-CoA (R04747, EC 2.3.1.16). Catalysed by acetyl-CoA acyltransferase: K663_17266.
21. Hexanoyl-CoA <=> trans-Hex-2-enoyl-CoA. Hexanoyl-CoA + FAD <=> trans-Hex-2-enoyl-CoA + FADH2 (R04751, EC 1.3.8.7, 1.3.8.8). Catalysed by acyl-CoA dehydrogenase: K663_17271, K663_17676, K663_18166, K663_22193; long-chain-acyl-CoA dehydrogenase: K663_16065, K663_17236.
22. trans-Hex-2-enoyl-CoA <=> (S)-Hydroxyhexanoyl-CoA. (S)-Hydroxyhexanoyl-CoA <=> trans-Hex-2-enoyl-CoA + H2O (R04749, EC 4.2.1.17). Catalysed by enoyl-CoA hydratase: K663_09875, K663_17056, K663_20143; 3-hydroxyacyl-CoA dehydrogenase / enoyl-CoA hydratase / 3-hydroxybutyryl-CoA epimerase: K663_09905, K663_16070.
23. (S)-Hydroxyhexanoyl-CoA <=> 3-Oxohexanoyl-CoA. (S)-Hydroxyhexanoyl-CoA + NAD+ <=> 3-Oxohexanoyl-CoA + NADH + H+ (R04748, EC 1.1.1.35). Catalysed by 3-hydroxyacyl-CoA dehydrogenase / enoyl-CoA hydratase / 3-hydroxybutyryl-CoA epimerase: K663_09905, K663_16070.
24. 3-Oxohexanoyl-CoA <=> Butanoyl-CoA + Acetyl-CoA. Acetyl-CoA + Butanoyl-CoA <=> CoA + 3-Oxohexanoyl-CoA (R01177, EC 2.3.1.16, 2.3.1.9). Catalysed by acetyl-CoA C-acetyltransferase: K663_03390, K663_07735, K663_08625, K663_09900, K663_16075, K663_16786, K663_17221, K663_17266, K663_19718, K663_20508.
25. Butanoyl-CoA <=> Crotonoyl-CoA. Butanoyl-CoA + FAD <=> FADH2 + Crotonoyl-CoA (R01175, EC 1.3.8.7). Catalysed by acyl-CoA dehydrogenase: K663_17271, K663_17676, K663_18166, K663_22193.
26. Crotonoyl-CoA <=> (S)-3-Hydroxybutanoyl-CoA. (S)-3-Hydroxybutanoyl-CoA <=> Crotonoyl-CoA + H2O (R03026, EC 4.2.1.150, 4.2.1.17). Catalysed by enoyl-CoA hydratase: K663_09875, K663_17056, K663_20143; short-chain-enoyl-CoA hydratase: K663_03395; 3-hydroxyacyl-CoA dehydrogenase / enoyl-CoA hydratase / 3-hydroxybutyryl-CoA epimerase: K663_09905, K663_16070.
27. (S)-3-Hydroxybutanoyl-CoA <=> Acetoacetyl-CoA. (S)-3-Hydroxybutanoyl-CoA + NAD+ <=> Acetoacetyl-CoA + NADH + H+ (R01975, EC 1.1.1.35). Catalysed by 3-hydroxyacyl-CoA dehydrogenase / enoyl-CoA hydratase / 3-hydroxybutyryl-CoA epimerase: K663_09905, K663_16070.
28. Acetoacetyl-CoA <=> Acetyl-CoA. 2 Acetyl-CoA <=> CoA + Acetoacetyl-CoA (R00238, EC 2.3.1.16, 2.3.1.9). Catalysed by acetyl-CoA C-acetyltransferase: K663_03390, K663_07735, K663_08625, K663_09900, K663_16075, K663_16786, K663_17221, K663_17266, K663_19718, K663_20508.

De novo purine biosynthesis, PRPP + glutamine => IMP (module M00048, complete in this genome):
1. 5-Phospho-alpha-D-ribose 1-diphosphate + L-Glutamine <=> 5-Phosphoribosylamine. 5-Phosphoribosylamine + Diphosphate + L-Glutamate <=> L-Glutamine + 5-Phospho-alpha-D-ribose 1-diphosphate + H2O (R01072, EC 2.4.2.14). Catalysed by amidophosphoribosyltransferase: K663_08000.
2. 5-Phosphoribosylamine <=> 5'-Phosphoribosylglycinamide. ATP + 5-Phosphoribosylamine + Glycine <=> ADP + Orthophosphate + 5'-Phosphoribosylglycinamide (R04144, EC 6.3.4.13). Catalysed by phosphoribosylamine---glycine ligase: K663_15720.
3. 5'-Phosphoribosylglycinamide <=> 5'-Phosphoribosyl-N-formylglycinamide. 10-Formyltetrahydrofolate + 5'-Phosphoribosylglycinamide <=> Tetrahydrofolate + 5'-Phosphoribosyl-N-formylglycinamide (R04325, EC 2.1.2.2). Catalysed by phosphoribosylglycinamide formyltransferase 1: K663_13745. Alternatively: Formate + ATP + 5'-Phosphoribosylglycinamide <=> ADP + Orthophosphate + 5'-Phosphoribosyl-N-formylglycinamide (R06974, EC 6.3.1.21). Catalysed by phosphoribosylglycinamide formyltransferase 2: purT (K663_06140).
4. 5'-Phosphoribosyl-N-formylglycinamide <=> 2-(Formamido)-N1-(5'-phosphoribosyl)acetamidine. ATP + 5'-Phosphoribosyl-N-formylglycinamide + L-Glutamine + H2O <=> ADP + Orthophosphate + 2-(Formamido)-N1-(5'-phosphoribosyl)acetamidine + L-Glutamate (R04463, EC 6.3.5.3). Catalysed by phosphoribosylformylglycinamidine synthase subunit PurS: K663_10340; phosphoribosylformylglycinamidine synthase subunit PurQ / glutaminase: K663_10345; phosphoribosylformylglycinamidine synthase subunit PurL: K663_05540.
5. 2-(Formamido)-N1-(5'-phosphoribosyl)acetamidine <=> Aminoimidazole ribotide. ATP + 2-(Formamido)-N1-(5'-phosphoribosyl)acetamidine <=> ADP + Orthophosphate + Aminoimidazole ribotide (R04208, EC 6.3.3.1). Catalysed by phosphoribosylformylglycinamidine cyclo-ligase: K663_13740.
6. Aminoimidazole ribotide <=> 5-Carboxyamino-1-(5-phospho-D-ribosyl)imidazole. ATP + Aminoimidazole ribotide + HCO3- <=> ADP + Orthophosphate + 5-Carboxyamino-1-(5-phospho-D-ribosyl)imidazole (R07404, EC 6.3.4.18). Catalysed by 5-(carboxyamino)imidazole ribonucleotide synthase: K663_06085.
7. 5-Carboxyamino-1-(5-phospho-D-ribosyl)imidazole <=> 1-(5-Phospho-D-ribosyl)-5-amino-4-imidazolecarboxylate (R07405, EC 5.4.99.18). Catalysed by 5-(carboxyamino)imidazole ribonucleotide mutase: purE (K663_06080).
8. 1-(5-Phospho-D-ribosyl)-5-amino-4-imidazolecarboxylate <=> 1-(5'-Phosphoribosyl)-5-amino-4-(N-succinocarboxamide)-imidazole. ATP + 1-(5-Phospho-D-ribosyl)-5-amino-4-imidazolecarboxylate + L-Aspartate <=> ADP + Orthophosphate + 1-(5'-Phosphoribosyl)-5-amino-4-(N-succinocarboxamide)-imidazole (R04591, EC 6.3.2.6). Catalysed by phosphoribosylaminoimidazole-succinocarboxamide synthase: K663_10330.
9. 1-(5'-Phosphoribosyl)-5-amino-4-(N-succinocarboxamide)-imidazole <=> 1-(5'-Phosphoribosyl)-5-amino-4-imidazolecarboxamide. 1-(5'-Phosphoribosyl)-5-amino-4-(N-succinocarboxamide)-imidazole <=> Fumarate + 1-(5'-Phosphoribosyl)-5-amino-4-imidazolecarboxamide (R04559, EC 4.3.2.2). Catalysed by adenylosuccinate lyase: K663_11050.
10. 1-(5'-Phosphoribosyl)-5-amino-4-imidazolecarboxamide <=> 1-(5'-Phosphoribosyl)-5-formamido-4-imidazolecarboxamide. 10-Formyltetrahydrofolate + 1-(5'-Phosphoribosyl)-5-amino-4-imidazolecarboxamide <=> Tetrahydrofolate + 1-(5'-Phosphoribosyl)-5-formamido-4-imidazolecarboxamide (R04560, EC 2.1.2.3). Catalysed by phosphoribosylaminoimidazolecarboxamide formyltransferase / IMP cyclohydrolase: purH (K663_00670).
11. 1-(5'-Phosphoribosyl)-5-formamido-4-imidazolecarboxamide <=> IMP. IMP + H2O <=> 1-(5'-Phosphoribosyl)-5-formamido-4-imidazolecarboxamide (R01127, EC 3.5.4.10). Catalysed by phosphoribosylaminoimidazolecarboxamide formyltransferase / IMP cyclohydrolase: purH.

Citrate cycle (TCA cycle, Krebs cycle) (module M00009, complete in this genome):
1. Acetyl-CoA + Oxaloacetate <=> Citrate. Citrate + CoA <=> Acetyl-CoA + H2O + Oxaloacetate (R00351, EC 2.3.3.1). Catalysed by citrate synthase: K663_10690.
2. Citrate <=> Isocitrate. Citrate <=> cis-Aconitate + H2O (R01325, EC 4.2.1.3). Catalysed by aconitate hydratase: K663_06000. Then: Isocitrate <=> cis-Aconitate + H2O (R01900, EC 4.2.1.3). Catalysed by aconitate hydratase: K663_06000. Alternatively: Citrate <=> Isocitrate (R01324, EC 4.2.1.3). Catalysed by aconitate hydratase: K663_06000.
3. Isocitrate <=> 2-Oxoglutarate. Isocitrate + NADP+ <=> Oxalosuccinate + NADPH + H+ (R01899, EC 1.1.1.42). Catalysed by isocitrate dehydrogenase: K663_05390. Then: Oxalosuccinate <=> 2-Oxoglutarate + CO2 (R00268, EC 1.1.1.42). Catalysed by isocitrate dehydrogenase: K663_05390. Alternatively: Isocitrate + NADP+ <=> 2-Oxoglutarate + CO2 + NADPH + H+ (R00267, EC 1.1.1.42). Catalysed by isocitrate dehydrogenase: K663_05390.
4. 2-Oxoglutarate + Enzyme N6-(lipoyl)lysine => [Dihydrolipoyllysine-residue succinyltransferase] S-succinyldihydrolipoyllysine. 2-Oxoglutarate + Thiamin diphosphate <=> 3-Carboxy-1-hydroxypropyl-ThPP + CO2 (R00621, EC 1.2.4.2). Catalysed by 2-oxoglutarate dehydrogenase E1 component: sucA (K663_05340). Then: 3-Carboxy-1-hydroxypropyl-ThPP + Enzyme N6-(lipoyl)lysine <=> [Dihydrolipoyllysine-residue succinyltransferase] S-succinyldihydrolipoyllysine + Thiamin diphosphate (R03316, EC 1.2.4.2). Catalysed by 2-oxoglutarate dehydrogenase E1 component: sucA. Alternatively: 2-Oxoglutarate + Enzyme N6-(lipoyl)lysine <=> [Dihydrolipoyllysine-residue succinyltransferase] S-succinyldihydrolipoyllysine + CO2 (R01700, EC 1.2.4.2). Catalysed by 2-oxoglutarate dehydrogenase E1 component: sucA.
5. [Dihydrolipoyllysine-residue succinyltransferase] S-succinyldihydrolipoyllysine => Succinyl-CoA + Enzyme N6-(dihydrolipoyl)lysine. Succinyl-CoA + Enzyme N6-(dihydrolipoyl)lysine <=> CoA + [Dihydrolipoyllysine-residue succinyltransferase] S-succinyldihydrolipoyllysine (R02570, EC 2.3.1.61). Catalysed by 2-oxoglutarate dehydrogenase E2 component (dihydrolipoamide succinyltransferase): K663_05345.
6. Enzyme N6-(dihydrolipoyl)lysine <=> Enzyme N6-(lipoyl)lysine. Enzyme N6-(dihydrolipoyl)lysine + NAD+ <=> Enzyme N6-(lipoyl)lysine + NADH + H+ (R07618, EC 1.8.1.4). Catalysed by dihydrolipoyl dehydrogenase: K663_05350, K663_09825.
7. Succinyl-CoA <=> Succinate. ATP + Succinate + CoA <=> ADP + Orthophosphate + Succinyl-CoA (R00405, EC 6.2.1.5). Catalysed by succinyl-CoA synthetase alpha subunit: K663_05335; succinyl-CoA synthetase beta subunit: sucC (K663_11500).
8. Succinate <=> Fumarate. Quinone + Succinate <=> Hydroquinone + Fumarate (R02164, EC 1.3.5.1). Catalysed by succinate dehydrogenase flavoprotein subunit: sdhA (K663_13265); succinate dehydrogenase iron-sulfur subunit: sdhB (K663_05315); succinate dehydrogenase cytochrome b subunit: K663_13275; succinate dehydrogenase membrane anchor subunit: K663_13270.
9. Fumarate <=> (S)-Malate. (S)-Malate <=> Fumarate + H2O (R01082, EC 4.2.1.2). Catalysed by fumarate hydratase, class I: K663_02625; fumarate hydratase, class II: fumC (K663_10090).
10. (S)-Malate <=> Oxaloacetate. (S)-Malate + NAD+ <=> Oxaloacetate + NADH + H+ (R00342, EC 1.1.1.37). Catalysed by malate dehydrogenase: K663_05330.

Valine/isoleucine biosynthesis, pyruvate => valine / 2-oxobutanoate => isoleucine (module M00019, complete in this genome):
1. Pyruvate <=> (S)-2-Acetolactate. (S)-2-Acetolactate + CO2 <=> 2 Pyruvate (R00226, EC 2.2.1.6). Catalysed by acetolactate synthase I/II/III large subunit: K663_06995, K663_12465; acetolactate synthase I/III small subunit: ilvH (K663_06985).
2. (S)-2-Acetolactate <=> 3-Hydroxy-3-methyl-2-oxobutanoic acid (R05071, EC 1.1.1.86). Catalysed by ketol-acid reductoisomerase: K663_06980.
3. 3-Hydroxy-3-methyl-2-oxobutanoic acid => (R)-2,3-Dihydroxy-3-methylbutanoate. (R)-2,3-Dihydroxy-3-methylbutanoate + NADP+ <=> 3-Hydroxy-3-methyl-2-oxobutanoic acid + NADPH + H+ (R04440, EC 1.1.1.86). Catalysed by ketol-acid reductoisomerase: K663_06980.
Alternative to steps 2-3: (S)-2-Acetolactate => (R)-2,3-Dihydroxy-3-methylbutanoate. (R)-2,3-Dihydroxy-3-methylbutanoate + NADP+ <=> (S)-2-Acetolactate + NADPH + H+ (R04439, EC 1.1.1.86). Catalysed by ketol-acid reductoisomerase: K663_06980.
4. (R)-2,3-Dihydroxy-3-methylbutanoate <=> 3-Methyl-2-oxobutanoic acid. (R)-2,3-Dihydroxy-3-methylbutanoate <=> 3-Methyl-2-oxobutanoic acid + H2O (R04441, EC 4.2.1.9). Catalysed by dihydroxy-acid dehydratase: K663_07895, K663_09725.
5. 3-Methyl-2-oxobutanoic acid <=> L-Valine. L-Valine + 2-Oxoglutarate <=> 3-Methyl-2-oxobutanoic acid + L-Glutamate (R01214, EC 2.6.1.42). Catalysed by branched-chain amino acid aminotransferase: K663_15530.
6. New starting compound: 2-Oxobutanoate <=> (S)-2-Aceto-2-hydroxybutanoate. Pyruvate + 2-Oxobutanoate <=> (S)-2-Aceto-2-hydroxybutanoate + CO2 (R08648, EC 2.2.1.6). Catalysed by acetolactate synthase I/II/III large subunit: K663_06995, K663_12465; acetolactate synthase I/III small subunit: ilvH.
7. (S)-2-Aceto-2-hydroxybutanoate <=> (R)-3-Hydroxy-3-methyl-2-oxopentanoate (R05069, EC 1.1.1.86). Catalysed by ketol-acid reductoisomerase: K663_06980.
8. (R)-3-Hydroxy-3-methyl-2-oxopentanoate => (R)-2,3-Dihydroxy-3-methylpentanoate. (R)-2,3-Dihydroxy-3-methylpentanoate + NADP+ <=> (R)-3-Hydroxy-3-methyl-2-oxopentanoate + NADPH + H+ (R05068, EC 1.1.1.86). Catalysed by ketol-acid reductoisomerase: K663_06980.
9. (R)-2,3-Dihydroxy-3-methylpentanoate <=> (S)-3-Methyl-2-oxopentanoic acid. (R)-2,3-Dihydroxy-3-methylpentanoate <=> (S)-3-Methyl-2-oxopentanoic acid + H2O (R05070, EC 4.2.1.9). Catalysed by dihydroxy-acid dehydratase: K663_07895, K663_09725.
10. (S)-3-Methyl-2-oxopentanoic acid <=> L-Isoleucine. L-Isoleucine + 2-Oxoglutarate <=> (S)-3-Methyl-2-oxopentanoic acid + L-Glutamate (R02199, EC 2.6.1.42). Catalysed by branched-chain amino acid aminotransferase: K663_15530.

Cobalamin biosynthesis, aerobic, uroporphyrinogen III => precorrin 2 => cobyrinate a,c-diamide (module M00925, complete in this genome):
1. Uroporphyrinogen III <=> Precorrin 2. 2 S-Adenosyl-L-methionine + Uroporphyrinogen III <=> 2 S-Adenosyl-L-homocysteine + Precorrin 2 (R03194, EC 2.1.1.107). Catalysed by uroporphyrin-III C-methyltransferase / precorrin-2 dehydrogenase / sirohydrochlorin ferrochelatase: K663_13600; uroporphyrin-III C-methyltransferase: K663_06670, K663_13530.
2. Precorrin 2 <=> Precorrin 3A. S-Adenosyl-L-methionine + Precorrin 2 <=> S-Adenosyl-L-homocysteine + Precorrin 3A + H+ (R03948, EC 2.1.1.130). Catalysed by precorrin-2/cobalt-factor-2 C20-methyltransferase: K663_18401.
3. Precorrin 3A <=> Precorrin 3B. Precorrin 3A + Oxygen + NADH + H+ <=> Precorrin 3B + NAD+ + H2O (R05217, EC 1.14.13.83). Catalysed by precorrin-3B synthase: K663_18391.
4. Precorrin 3B <=> Precorrin 4. S-Adenosyl-L-methionine + Precorrin 3B <=> S-Adenosyl-L-homocysteine + Precorrin 4 (R05180, EC 2.1.1.131). Catalysed by precorrin-3B C17-methyltransferase / cobalt-factor III methyltransferase: K663_18406.
5. Precorrin 4 <=> Precorrin 5. S-Adenosyl-L-methionine + Precorrin 4 <=> S-Adenosyl-L-homocysteine + Precorrin 5 (R05181, EC 2.1.1.133). Catalysed by precorrin-4/cobalt-precorrin-4 C11-methyltransferase: K663_18426.
6. Precorrin 5 <=> Precorrin 6X. Precorrin 6X + Acetate + S-Adenosyl-L-homocysteine <=> Precorrin 5 + S-Adenosyl-L-methionine + H2O (R05219, EC 2.1.1.152). Catalysed by precorrin-6A synthase: K663_18436.
7. Precorrin 6X <=> Precorrin 6Y. Precorrin 6Y + NADP+ <=> Precorrin 6X + NADPH + H+ (R05150, EC 1.3.1.54). Catalysed by precorrin-6A/cobalt-precorrin-6A reductase: K663_18411.
8. Precorrin 6Y <=> Precorrin 8X. 2 S-Adenosyl-L-methionine + Precorrin 6Y <=> 2 S-Adenosyl-L-homocysteine + Precorrin 8X + CO2 (R05149, EC 2.1.1.132). Catalysed by precorrin-6B C5,15-methyltransferase / cobalt-precorrin-6B C5,C15-methyltransferase: K663_18416.
9. Precorrin 8X <=> Hydrogenobyrinate (R05177, EC 5.4.99.61). Catalysed by precorrin-8X/cobalt-precorrin-8 methylmutase: cobH (K663_18396).
10. Hydrogenobyrinate <=> Hydrogenobyrinate a,c diamide. Hydrogenobyrinate + 2 L-Glutamine + 2 ATP + 2 H2O <=> Hydrogenobyrinate a,c diamide + 2 Orthophosphate + 2 L-Glutamate + 2 ADP (R05224, EC 6.3.5.9). Catalysed by cobyrinic acid a,c-diamide synthase: K663_18431.
11. Hydrogenobyrinate a,c diamide <=> Cob(II)yrinate a,c diamide. Hydrogenobyrinate a,c diamide + Cobalt ion + ATP + H2O <=> Cob(II)yrinate a,c diamide + Orthophosphate + ADP + H+ (R05227, EC 6.6.1.2). Catalysed by cobaltochelatase CobN: K663_18376; cobaltochelatase CobS: K663_00440; cobaltochelatase CobT: K663_00430.

Histidine biosynthesis, PRPP => histidine (module M00026, complete in this genome):
1. 5-Phospho-alpha-D-ribose 1-diphosphate <=> 1-(5-Phospho-D-ribosyl)-ATP. 1-(5-Phospho-D-ribosyl)-ATP + Diphosphate <=> ATP + 5-Phospho-alpha-D-ribose 1-diphosphate (R01071, EC 2.4.2.17). Catalysed by ATP phosphoribosyltransferase: hisG (K663_00810); ATP phosphoribosyltransferase regulatory subunit: K663_01290.
